AGORA2 Sarcina nov ERR2221241: Cholesterol metabolism
Organism: Sarcina nov ERR2221241
4 reactions and 5 genes.

reaction | equation | compartment | EC | gene rule | PMID
DMATT: Dimethylallyltranstransferase | Dimethylallyl diphosphate + Isopentenyl diphosphate => Geranyl diphosphate + Diphosphate | cytosol | 2.5.1.1 | unknown genes and ERR2221241.contigs.RAST.CDS.2506 and unknown gene | -
GRTT: Geranyltranstransferase | Geranyl diphosphate + Isopentenyl diphosphate => Farnesyl diphosphate + Diphosphate | cytosol | 2.5.1.10 | ERR2221241.contigs.RAST.CDS.2506 and unknown genes | -
FRTT: Farnesyltranstransferase | Farnesyl diphosphate + Isopentenyl diphosphate => 2-trans,6-trans,10-trans-geranylgeranyl diphosphate(3-) + Diphosphate | cytosol | 2.5.1.29 | ERR2221241.contigs.RAST.CDS.2911 or ERR2221241.contigs.RAST.CDS.2793 | -
FT: Farnesyltranstransferase (Trans, Trans, Cis-Geranylgeranyl Diphosphate-Generating) | Farnesyl diphosphate + Isopentenyl diphosphate => Diphosphate + trans,trans,cis-Geranylgeranyl diphosphate | cytosol | 2.5.1.- | ERR2221241.contigs.RAST.CDS.1090 or ERR2221241.contigs.RAST.CDS.2375 | -

Genes: ERR2221241.contigs.RAST.CDS.2506, ERR2221241.contigs.RAST.CDS.2911, ERR2221241.contigs.RAST.CDS.2793, ERR2221241.contigs.RAST.CDS.1090, ERR2221241.contigs.RAST.CDS.2375